A KEGG organism pathway
Organism: Klebsiella michiganensis KCTC 1686 (Prokaryotes > Bacteria > Enterobacteria > Klebsiella)
Derived from the reference map by orthology, which does not show that the pathway is active here.

## Reactions
  1D-myo-Inositol 3-phosphate => myo-Inositol. 1D-myo-Inositol 3-phosphate + H2O <=> myo-Inositol + Orthophosphate (R01187, EC 3.1.3.25). Catalysed by myo-inositol-1(or 4)-monophosphatase: KOX_27375, KOX_14040.
  Inositol 1-phosphate => myo-Inositol. Inositol 1-phosphate + H2O <=> myo-Inositol + Orthophosphate (R01185, EC 3.1.3.25). Catalysed by myo-inositol-1(or 4)-monophosphatase: KOX_27375, KOX_14040.
  myo-Inositol <=> 2,4,6/3,5-Pentahydroxycyclohexanone. myo-Inositol + NAD+ <=> 2,4,6/3,5-Pentahydroxycyclohexanone + NADH + H+ (R01183, EC 1.1.1.18). Catalysed by myo-inositol 2-dehydrogenase / D-chiro-inositol 1-dehydrogenase: KOX_24845, KOX_13300, KOX_09385.
  2,4,6/3,5-Pentahydroxycyclohexanone <=> 3D-3,5/4-Trihydroxycyclohexane-1,2-dione. 2,4,6/3,5-Pentahydroxycyclohexanone <=> 3D-3,5/4-Trihydroxycyclohexane-1,2-dione + H2O (R02782, EC 4.2.1.44). Catalysed by inosose dehydratase: KOX_20350, KOX_09395.
  3D-3,5/4-Trihydroxycyclohexane-1,2-dione => 5-Deoxy-D-glucuronate. 3D-3,5/4-Trihydroxycyclohexane-1,2-dione + H2O <=> 5-Deoxy-D-glucuronate (R08603, EC 3.7.1.22). Catalysed by 3D-(3,5/4)-trihydroxycyclohexane-1,2-dione acylhydrolase (decyclizing): KOX_09380.
  5-Deoxy-D-glucuronate <=> 2-Deoxy-5-keto-D-gluconic acid (R08503, EC 5.3.1.30). Catalysed by 5-deoxy-glucuronate isomerase: KOX_09365.
  2-Deoxy-5-keto-D-gluconic acid => 2-Deoxy-5-keto-D-gluconic acid 6-phosphate. 2-Deoxy-5-keto-D-gluconic acid + ATP <=> 2-Deoxy-5-keto-D-gluconic acid 6-phosphate + ADP (R05661, EC 2.7.1.92). Catalysed by 5-dehydro-2-deoxygluconokinase: KOX_09375.
  3-Oxopropanoate => Acetyl-CoA. 3-Oxopropanoate + CoA + NAD+ <=> Acetyl-CoA + CO2 + NADH + H+ (R00705, EC 1.2.1.18, 1.2.1.27). Catalysed by malonate-semialdehyde dehydrogenase (acetylating) / methylmalonate-semialdehyde dehydrogenase: KOX_09140, KOX_09360.
  3-Oxopropanoate => Acetyl-CoA. 3-Oxopropanoate + CoA + NADP+ <=> Acetyl-CoA + CO2 + NADPH + H+ (R00706, EC 1.2.1.18). Catalysed by malonate-semialdehyde dehydrogenase (acetylating) / methylmalonate-semialdehyde dehydrogenase: KOX_09140, KOX_09360.
  Glycerone phosphate => D-Glyceraldehyde 3-phosphate. D-Glyceraldehyde 3-phosphate <=> Glycerone phosphate (R01015, EC 5.3.1.1). Catalysed by triosephosphate isomerase (TIM): tpiA (KOX_06045).
  myo-Inositol 4-phosphate => myo-Inositol. myo-Inositol 4-phosphate + H2O <=> myo-Inositol + Orthophosphate (R01186, EC 3.1.3.25). Catalysed by myo-inositol-1(or 4)-monophosphatase: KOX_27375, KOX_14040.
  Phytic acid => Inositol 1,2,3,5,6-pentakisphosphate. Phytic acid + H2O <=> Inositol 1,2,3,5,6-pentakisphosphate + Orthophosphate (R03372, EC 3.1.3.26). Catalysed by 4-phytase / acid phosphatase: KOX_14030.
  1D-chiro-Inositol <=> 1-Keto-D-chiro-inositol. 1D-chiro-Inositol + NAD+ <=> 1-Keto-D-chiro-inositol + NADH + H+ (R09951, EC 1.1.1.369). Catalysed by myo-inositol 2-dehydrogenase / D-chiro-inositol 1-dehydrogenase: KOX_24845, KOX_13300, KOX_09385.
  1-Keto-D-chiro-inositol <=> 2,4,6/3,5-Pentahydroxycyclohexanone (R09952, EC 5.3.99.11). Catalysed by 2-keto-myo-inositol isomerase: KOX_09355.

This pathway is Inositol phosphate metabolism - Klebsiella michiganensis KCTC 1686.
KEGG pathway kox00562
Class: Metabolism > Carbohydrate metabolism
